Leptolyngbya_sp.O-77 (paromita98/RECONSTRUCTION-OF-GENOME-SCALE-METABOLIC-MODEL): glycogen biosynthesis I (from ADP-D-Glucose)
Organism: an organism or community that the file does not name
10 reactions and 5 genes.

1. ATP:alpha-D-glucose-1-phosphate adenylyltransferase (rxn00695_c0), EC 2.7.7.27
   ATP + Glucose-1-phosphate <-> PPi + ADPglucose  (cytosol)
   Genes: NZ_AP017367_1_4816153_4817430
   KEGG R00948; MetaNetX MNXR100243

2. glycogen synthase (ADPGlc) (rxn08615_c0), EC 2.4.1.21
   ADPglucose + glycogen(n-1) -> ADP + Glycogen  (cytosol)
   Genes: NZ_AP017367_1_2290445_2291911 or NZ_AP017367_1_696892_698196

3. 1,4-alpha-glucan branching enzyme (rxn09399_c0), EC 2.4.1.18
   Amylose <-> Glycogen  (cytosol)
   Genes: NZ_AP017367_1_273839_276073

4. alpha-D-Glucose 1-phosphate 1,6-phosphomutase (rxn00704_c0), EC 5.4.2.2, 2.7.5.1
   Glucose-1-phosphate <-> D-glucose-6-phosphate  (cytosol)
   Genes: NZ_AP017367_1_5402901_5401276
   KEGG R08639; MetaNetX MNXR102548

5. D-Ribose 1,5-phosphomutase (rxn00778_c0), EC 5.4.2.2, 2.7.5.1
   Ribose 1-phosphate <-> ribose-5-phosphate  (cytosol)
   Genes: NZ_AP017367_1_5402901_5401276
   MetaNetX MNXR106810

6. alpha-D-Hexose 1-phosphate 1,6-phosphomutase (rxn02379_c0), EC 5.4.2.2, 2.7.5.1
   alpha-D-Hexose 1-phosphate <-> alpha-D-Hexose 6-phosphate  (cytosol)
   Genes: NZ_AP017367_1_5402901_5401276
   KEGG R03319; MetaNetX MNXR108091

7. 1,4-alpha-glucan branching enzyme (glycogen -> bglycogen) (rxn08605_c0), EC 2.4.1.18
   branching glycogen -> Glycogen  (cytosol)
   Genes: NZ_AP017367_1_273839_276073

8. alpha-D-glucose 1,6-phosphomutase (rxn12204_c0), EC 5.4.2.2, 2.7.5.1
   Glucose-1-phosphate <-> beta-D-Glucose 6-phosphate  (cytosol)
   Genes: NZ_AP017367_1_5402901_5401276

9. D-Ribose 1,5-phosphomutase (rxn15115_c0), EC 5.4.2.2, 2.7.5.1
   Ribose 1-phosphate <-> alpha-D-Ribose 5-phosphate  (cytosol)
   Genes: NZ_AP017367_1_5402901_5401276

10. rxn90051_c0, EC 2.4.1.21
   H2O + 4 ATP + 4 Glucose-1-phosphate -> 4 PPi + 4 ADP + glycogen(n-1)  (cytosol)
   Genes: NZ_AP017367_1_2290445_2291911 or NZ_AP017367_1_696892_698196

Genes: NZ_AP017367_1_4816153_4817430, NZ_AP017367_1_5402901_5401276, NZ_AP017367_1_273839_276073, NZ_AP017367_1_2290445_2291911, NZ_AP017367_1_696892_698196